tRNA-uridine 2-thiolation (bacteria) in Eubacterium ventriosum ATCC 27560
Subsystem of Generated by homology with MetaCyc database (JunGeng/Microbiota-D3), a genome-scale metabolic model of Eubacterium ventriosum ATCC 27560. It holds 3 reactions and 4 genes.

1. cysteine desulfurase;L-cysteine:[protein cysteine] sulfurtransferase (RXN0-308)
   L-cysteine + -Cys- → L-alanine + C15812  (system)
   Genes: NQ558_RS11445 or NQ558_RS06970
   Rhea 17458; KEGG R07460

2. tRNA-specific 2-thiouridylase (RXN0-2023), EC 2.8.1.13
   ATP + A(H2) + TusE-S-sulfanylcysteine + a tRNA uridine34 → AMP + an oxidized electron carrier + diphosphate + H+ + TusE-L-cysteine + a 2-thiouridine in tRNA  (system)
   Genes: mnmA

3. 5-carboxymethylaminomethyluridine-tRNA synthase (RXN-18710)
   an oxidized electron carrier + glycine + GTP + (-)CH2H4folate + H2O + a 2-thiouridine in tRNA → DIHYDROFOLATE-GLU-N + A(H2) + GDP + 2 H+ + phosphate + a 5-carboxymethylaminomethyl-2-thiouridine34 in tRNA  (system)
   Genes: mnmG